One subsystem of AGORA2 Escherichia coli 179550, a genome-scale metabolic model of Escherichia coli 179550, version 2.01: 1160 reactions (part 4 of 6).

- Glycyl-L-asparagine [extracellular space] <-> Glycyl-L-asparagine [periplasm]. Glycyl-L-asparagine diffusion extracellular to periplasm, no gene assigned.
- ATP [cytosol] + Glycyl-L-asparagine [periplasm] + Water [cytosol] -> ADP [cytosol] + Glycyl-L-asparagine [cytosol] + proton [cytosol] + hydrogenphosphate [cytosol]. Glycyl-L-asparagine transport via ABC system, periplasmatic, no gene assigned.
- Glycyl-L-aspartate [extracellular space] <-> Glycyl-L-aspartate [periplasm]. Glycyl-L-aspartate diffusion extracellular to periplasm, no gene assigned.
- ATP [cytosol] + Glycyl-L-aspartate [periplasm] + Water [cytosol] -> ADP [cytosol] + Glycyl-L-aspartate [cytosol] + proton [cytosol] + hydrogenphosphate [cytosol]. Glycyl-L-aspartate transport via ABC system, periplasmatic, no gene assigned.
- glycine betaine [extracellular space] <-> glycine betaine [periplasm]. glycine betaine diffusion extracellular to periplasm, no gene assigned.
- ATP [cytosol] + glycine betaine [periplasm] + Water [cytosol] -> ADP [cytosol] + glycine betaine [cytosol] + proton [cytosol] + hydrogenphosphate [cytosol]. Glycine betaine transport via ABC system, periplasmatic, no gene assigned.
- glycine betaine [periplasm] + proton [periplasm] <-> glycine betaine [cytosol] + proton [cytosol]. Glycine betaine transport via proton symport, reversible, periplasmatic, no gene assigned.
- Glycerol 3-phosphate [extracellular space] <-> Glycerol 3-phosphate [periplasm]. Glycerol 3-phosphate diffusion extracellular to periplasm, no gene assigned.
- ATP [cytosol] + Glycerol 3-phosphate [periplasm] + Water [cytosol] -> ADP [cytosol] + Glycerol 3-phosphate [cytosol] + proton [cytosol] + hydrogenphosphate [cytosol]. sn-Glycerol 3-phosphate transport via ABC system, periplasmatic (EC 3.6.3.20), no gene assigned.
- Glycerol 3-phosphate [periplasm] + proton [periplasm] -> Glycerol 3-phosphate [cytosol] + proton [cytosol]. glycerol-3-phosphate transport in via proton symport irreversible, periplasmatic, no gene assigned.
- glycolate [extracellular space] <-> glycolate [periplasm]. glycolate diffusion extracellular to periplasm, no gene assigned.
- glycolate [periplasm] + proton [periplasm] <-> glycolate [cytosol] + proton [cytosol]. glycolate transport via proton symport, reversible, periplasmatic, no gene assigned.
- Gly-Cys [extracellular space] <-> Gly-Cys [periplasm]. Gly-Cys diffusion extracellular to periplasm, no gene assigned.
- ATP [cytosol] + Gly-Cys [periplasm] + Water [cytosol] -> ADP [cytosol] + Gly-Cys [cytosol] + proton [cytosol] + hydrogenphosphate [cytosol]. Gly-Cys ABC transporter, periplasmatic, no gene assigned.
- Glycerol [extracellular space] <-> Glycerol [periplasm]. Glycerol diffusion extracellular to periplasm, no gene assigned.
- Glycerol [cytosol] <-> Glycerol [periplasm]. Glycerol Transport via Channel, periplasmatic, no gene assigned.
- Glycyl-L-glutamine [extracellular space] <-> Glycyl-L-glutamine [periplasm]. Glycyl-L-glutamine diffusion extracellular to periplasm, no gene assigned.
- ATP [cytosol] + Glycyl-L-glutamine [periplasm] + Water [cytosol] -> ADP [cytosol] + Glycyl-L-glutamine [cytosol] + proton [cytosol] + hydrogenphosphate [cytosol]. Glycyl-L-glutamine transport via ABC system, periplasmatic, no gene assigned.
- Glycyl-L-glutamate [extracellular space] <-> Glycyl-L-glutamate [periplasm]. Glycyl-L-glutamate diffusion extracellular to periplasm, no gene assigned.
- ATP [cytosol] + Glycyl-L-glutamate [periplasm] + Water [cytosol] -> ADP [cytosol] + Glycyl-L-glutamate [cytosol] + proton [cytosol] + hydrogenphosphate [cytosol]. Glycyl-L-glutamate transport via ABC system, periplasmatic, no gene assigned.
- Glycylleucine [extracellular space] <-> Glycylleucine [periplasm]. Glycylleucine diffusion extracellular to periplasm, no gene assigned.
- Glycylleucine [periplasm] + proton [periplasm] -> Glycylleucine [cytosol] + proton [cytosol]. Transport of Glycylleucine by the Apical Pept1 Amino Acid Transporters, periplasmatic, no gene assigned.
- Glycyl-L-methionine [extracellular space] <-> Glycyl-L-methionine [periplasm]. Glycyl-L-methionine diffusion extracellular to periplasm, no gene assigned.
- ATP [cytosol] + Glycyl-L-methionine [periplasm] + Water [cytosol] -> ADP [cytosol] + Glycyl-L-methionine [cytosol] + proton [cytosol] + hydrogenphosphate [cytosol]. Glycyl-L-methionine transport via ABC system, periplasmatic, no gene assigned.
- Glycylphenylalanine [extracellular space] <-> Glycylphenylalanine [periplasm]. Glycylphenylalanine diffusion extracellular to periplasm, no gene assigned.
- ATP [cytosol] + Glycylphenylalanine [periplasm] + Water [cytosol] -> ADP [cytosol] + Glycylphenylalanine [cytosol] + proton [cytosol] + hydrogenphosphate [cytosol]. Glycyl-L-phenylalanine transport via ABC system, periplasmatic, no gene assigned.
- Glycylproline [extracellular space] <-> Glycylproline [periplasm]. Glycylproline diffusion extracellular to periplasm, no gene assigned.
- ATP [cytosol] + Glycylproline [periplasm] + Water [cytosol] -> ADP [cytosol] + Glycylproline [cytosol] + proton [cytosol] + hydrogenphosphate [cytosol]. Glycyl-L-proline transport via ABC system, periplasmatic, no gene assigned.
- Glycyl-L-tyrosine [extracellular space] <-> Glycyl-L-tyrosine [periplasm]. Glycyl-L-tyrosine diffusion extracellular to periplasm, no gene assigned.
- ATP [cytosol] + Glycyl-L-tyrosine [periplasm] + Water [cytosol] -> ADP [cytosol] + Glycyl-L-tyrosine [cytosol] + proton [cytosol] + hydrogenphosphate [cytosol]. Glycyl-L-tyrosine transport via ABC system, periplasmatic, no gene assigned.
- Glycine [extracellular space] <-> Glycine [periplasm]. Glycine diffusion extracellular to periplasm, no gene assigned.
- Glycine [periplasm] + proton [periplasm] <-> Glycine [cytosol] + proton [cytosol]. Glycine Reversible Transport via Proton Symport, periplasmatic, no gene assigned.
- Gemfibrozil 1-O-Beta-Glucuronide [extracellular space] <-> Gemfibrozil 1-O-Beta-Glucuronide [periplasm]. Gemfibrozil 1-O-Beta-Glucuronide diffusion extracellular to periplasm, no gene assigned.
- Gemfibrozil 1-O-Beta-Glucuronide [periplasm] + proton [periplasm] -> Gemfibrozil 1-O-Beta-Glucuronide [cytosol] + proton [cytosol]. Glucuronate transport in via proton symport Gemfibrozil 1-O-Beta-Glucuronide, periplasmatic, no gene assigned.
- M3 Glucuronide [extracellular space] <-> M3 Glucuronide [periplasm]. M3 Glucuronide diffusion extracellular to periplasm, no gene assigned.
- M3 Glucuronide [periplasm] + proton [periplasm] -> M3 Glucuronide [cytosol] + proton [cytosol]. Glucuronate transport in via proton symport M3 Glucuronide, periplasmatic, no gene assigned.
- Gemfibrozil M3 (Benzoic Acid Metabolite) [cytosol] -> Gemfibrozil M3 (Benzoic Acid Metabolite) [periplasm]. beta-glucuronidase reaction product export Gemfibrozil M3 (Benzoic Acid Metabolite), periplasmatic, no gene assigned.
- Gemfibrozil M3 (Benzoic Acid Metabolite) [extracellular space] <-> Gemfibrozil M3 (Benzoic Acid Metabolite) [periplasm]. Gemfibrozil M3 (Benzoic Acid Metabolite) diffusion extracellular to periplasm, no gene assigned.
- M2 Glucuronide [extracellular space] <-> M2 Glucuronide [periplasm]. M2 Glucuronide diffusion extracellular to periplasm, no gene assigned.
- M2 Glucuronide [periplasm] + proton [periplasm] -> M2 Glucuronide [cytosol] + proton [cytosol]. Glucuronate transport in via proton symport M2 Glucuronide, periplasmatic, no gene assigned.
- Gemfibrozil M2 (Benzyl Alcohol Metabolite) [cytosol] -> Gemfibrozil M2 (Benzyl Alcohol Metabolite) [periplasm]. beta-glucuronidase reaction product export Gemfibrozil M2 (Benzyl Alcohol Metabolite), periplasmatic, no gene assigned.
- Gemfibrozil M2 (Benzyl Alcohol Metabolite) [extracellular space] <-> Gemfibrozil M2 (Benzyl Alcohol Metabolite) [periplasm]. Gemfibrozil M2 (Benzyl Alcohol Metabolite) diffusion extracellular to periplasm, no gene assigned.
- M1 Glucuronide [extracellular space] <-> M1 Glucuronide [periplasm]. M1 Glucuronide diffusion extracellular to periplasm, no gene assigned.
- M1 Glucuronide [periplasm] + proton [periplasm] -> M1 Glucuronide [cytosol] + proton [cytosol]. Glucuronate transport in via proton symport M1 Glucuronide, periplasmatic, no gene assigned.
- Gemfibrozil M1 (4-Ring Hydroxylated Metabolite) [cytosol] -> Gemfibrozil M1 (4-Ring Hydroxylated Metabolite) [periplasm]. beta-glucuronidase reaction product export Gemfibrozil M1 (4-Ring Hydroxylated Metabolite), periplasmatic, no gene assigned.
- Gemfibrozil M1 (4-Ring Hydroxylated Metabolite) [extracellular space] <-> Gemfibrozil M1 (4-Ring Hydroxylated Metabolite) [periplasm]. Gemfibrozil M1 (4-Ring Hydroxylated Metabolite) diffusion extracellular to periplasm, no gene assigned.
- Gemfibrozil [cytosol] -> Gemfibrozil [periplasm]. beta-glucuronidase reaction product export Gemfibrozil, periplasmatic, no gene assigned.
- Gemfibrozil [extracellular space] <-> Gemfibrozil [periplasm]. Gemfibrozil diffusion extracellular to periplasm, no gene assigned.
- Guanosine [extracellular space] <-> Guanosine [periplasm]. Guanosine diffusion extracellular to periplasm, no gene assigned.
- Guanosine [periplasm] + proton [periplasm] <-> Guanosine [cytosol] + proton [cytosol]. Guanosine Transport in via Proton Symport Reversible, periplasmatic, no gene assigned.
- glucuronide-thiomethyl-acetaminophen conjugate [extracellular space] <-> glucuronide-thiomethyl-acetaminophen conjugate [periplasm]. glucuronide-thiomethyl-acetaminophen conjugate diffusion extracellular to periplasm, no gene assigned.
- glucuronide-thiomethyl-acetaminophen conjugate [periplasm] + proton [periplasm] -> glucuronide-thiomethyl-acetaminophen conjugate [cytosol] + proton [cytosol]. Glucuronate transport in via proton symport glucuronide-thiomethyl-acetaminophen conjugate, periplasmatic, no gene assigned.
- Water [extracellular space] <-> Water [periplasm]. Water diffusion extracellular to periplasm, no gene assigned.
- Water [periplasm] <-> Water [cytosol]. H2O Transport via Diffusion, periplasmatic, no gene assigned.
- Hydrogen [cytosol] <-> Hydrogen [periplasm]. hydrogen transport, periplasmatic, no gene assigned.
- Hydrogen [extracellular space] <-> Hydrogen [periplasm]. Hydrogen diffusion extracellular to periplasm, no gene assigned.
- Hexadecanoate (n-C16:0) [extracellular space] <-> Hexadecanoate (n-C16:0) [periplasm]. Hexadecanoate (n-C16:0) diffusion extracellular to periplasm, no gene assigned.
- proton [periplasm] + Hexadecanoate (n-C16:0) [periplasm] -> proton [cytosol] + Hexadecanoate (n-C16:0) [cytosol]. Hexadecanoate transport via proton symport, periplasmatic, no gene assigned.
- hexanesulfonate [extracellular space] <-> hexanesulfonate [periplasm]. hexanesulfonate diffusion extracellular to periplasm, no gene assigned.
- ATP [cytosol] + Water [cytosol] + hexanesulfonate [periplasm] -> ADP [cytosol] + proton [cytosol] + hexanesulfonate [cytosol] + hydrogenphosphate [cytosol]. hexanesulfonate transport via ABC system, periplasmatic, no gene assigned.
- ATP [cytosol] + Water [cytosol] + Hg2+ [cytosol] -> ADP [cytosol] + proton [cytosol] + Hg2+ [periplasm] + hydrogenphosphate [cytosol]. Mercury (Hg+2) ABC transporter, periplasmatic, no gene assigned.
- Hg2+ [extracellular space] <-> Hg2+ [periplasm]. Hg2+ diffusion extracellular to periplasm, no gene assigned.
- L-histidine [extracellular space] <-> L-histidine [periplasm]. L-histidine diffusion extracellular to periplasm, no gene assigned.
- L-histidine [cytosol] <-> L-histidine [periplasm]. Transport of L-Histidine by Y+ Transporter, periplasmatic, no gene assigned.
- ATP [cytosol] + Water [cytosol] + L-histidine [periplasm] -> ADP [cytosol] + proton [cytosol] + L-histidine [cytosol] + hydrogenphosphate [cytosol]. L-histidine transport via ABC system, periplasmatic (EC 3.6.3.21), no gene assigned.
- proton [periplasm] + L-histidine [periplasm] -> proton [cytosol] + L-histidine [cytosol]. L histidine transport in via proton symport, periplasmatic, no gene assigned.
- Hesperetin 3,7-Diglucuronide [extracellular space] <-> Hesperetin 3,7-Diglucuronide [periplasm]. Hesperetin 3,7-Diglucuronide diffusion extracellular to periplasm, no gene assigned.
- proton [periplasm] + Hesperetin 3,7-Diglucuronide [periplasm] -> proton [cytosol] + Hesperetin 3,7-Diglucuronide [cytosol]. Glucuronate transport in via proton symport Hesperetin 3 7-Diglucuronide, periplasmatic, no gene assigned.
- Hesperetin 3-O-Glucuronide 7-Sulfate [extracellular space] <-> Hesperetin 3-O-Glucuronide 7-Sulfate [periplasm]. Hesperetin 3-O-Glucuronide 7-Sulfate diffusion extracellular to periplasm, no gene assigned.
- proton [periplasm] + Hesperetin 3-O-Glucuronide 7-Sulfate [periplasm] -> proton [cytosol] + Hesperetin 3-O-Glucuronide 7-Sulfate [cytosol]. Glucuronate transport in via proton symport Hesperetin 3-O-Glucuronide 7-Sulfate, periplasmatic, no gene assigned.
- Hesperetin 3-O-Glucuronide (Aglycone Of Hesperidin) [extracellular space] <-> Hesperetin 3-O-Glucuronide (Aglycone Of Hesperidin) [periplasm]. Hesperetin 3-O-Glucuronide (Aglycone Of Hesperidin) diffusion extracellular to periplasm, no gene assigned.
- proton [periplasm] + Hesperetin 3-O-Glucuronide (Aglycone Of Hesperidin) [periplasm] -> proton [cytosol] + Hesperetin 3-O-Glucuronide (Aglycone Of Hesperidin) [cytosol]. Glucuronate transport in via proton symport Hesperetin 3-O-Glucuronide (Aglycone Of Hesperidin), periplasmatic, no gene assigned.
- Hesperetin 3-O-Glucuronide (Aglycone Of Hesperidin) [cytosol] -> Hesperetin 3-O-Glucuronide (Aglycone Of Hesperidin) [periplasm]. beta-glucuronidase reaction product export Hesperetin 3-O-Glucuronide (Aglycone Of Hesperidin), periplasmatic, no gene assigned.
- Hesperetin 3-O-Sulfate [cytosol] -> Hesperetin 3-O-Sulfate [periplasm]. beta-glucuronidase reaction product export Hesperetin 3-O-Sulfate, periplasmatic, no gene assigned.
- Hesperetin 3-O-Sulfate [extracellular space] <-> Hesperetin 3-O-Sulfate [periplasm]. Hesperetin 3-O-Sulfate diffusion extracellular to periplasm, no gene assigned.
- Hesperetin 7-O-Glucuronide 3-Sulfate [extracellular space] <-> Hesperetin 7-O-Glucuronide 3-Sulfate [periplasm]. Hesperetin 7-O-Glucuronide 3-Sulfate diffusion extracellular to periplasm, no gene assigned.
- proton [periplasm] + Hesperetin 7-O-Glucuronide 3-Sulfate [periplasm] -> proton [cytosol] + Hesperetin 7-O-Glucuronide 3-Sulfate [cytosol]. Glucuronate transport in via proton symport Hesperetin 7-O-Glucuronide 3-Sulfate, periplasmatic, no gene assigned.
- Hesperetin 7-O-Glucuronide (Aglycone Of Hesperidin) [extracellular space] <-> Hesperetin 7-O-Glucuronide (Aglycone Of Hesperidin) [periplasm]. Hesperetin 7-O-Glucuronide (Aglycone Of Hesperidin) diffusion extracellular to periplasm, no gene assigned.
- proton [periplasm] + Hesperetin 7-O-Glucuronide (Aglycone Of Hesperidin) [periplasm] -> proton [cytosol] + Hesperetin 7-O-Glucuronide (Aglycone Of Hesperidin) [cytosol]. Glucuronate transport in via proton symport Hesperetin 7-O-Glucuronide (Aglycone Of Hesperidin), periplasmatic, no gene assigned.
- Hesperetin 7-O-Glucuronide (Aglycone Of Hesperidin) [cytosol] -> Hesperetin 7-O-Glucuronide (Aglycone Of Hesperidin) [periplasm]. beta-glucuronidase reaction product export Hesperetin 7-O-Glucuronide (Aglycone Of Hesperidin), periplasmatic, no gene assigned.
- Hesperetin 7-O-Sulfate [cytosol] -> Hesperetin 7-O-Sulfate [periplasm]. beta-glucuronidase reaction product export Hesperetin 7-O-Sulfate, periplasmatic, no gene assigned.
- Hesperetin 7-O-Sulfate [extracellular space] <-> Hesperetin 7-O-Sulfate [periplasm]. Hesperetin 7-O-Sulfate diffusion extracellular to periplasm, no gene assigned.
- Hesperetin [cytosol] -> Hesperetin [periplasm]. beta-glucuronidase reaction product export Hesperetin, periplasmatic, no gene assigned.
- Hesperetin [extracellular space] <-> Hesperetin [periplasm]. Hesperetin diffusion extracellular to periplasm, no gene assigned.
- Hypoxanthine [extracellular space] <-> Hypoxanthine [periplasm]. Hypoxanthine diffusion extracellular to periplasm, no gene assigned.
- Hypoxanthine [periplasm] -> Hypoxanthine [cytosol]. Hypoxanthine transport irreversible, periplasmatic, no gene assigned.
- proton [extracellular space] <-> proton [periplasm]. proton diffusion extracellular to periplasm, no gene assigned.
- ibuprofen acyl glucuronide [extracellular space] <-> ibuprofen acyl glucuronide [periplasm]. ibuprofen acyl glucuronide diffusion extracellular to periplasm, no gene assigned.
- proton [periplasm] + ibuprofen acyl glucuronide [periplasm] -> proton [cytosol] + ibuprofen acyl glucuronide [cytosol]. Glucuronate transport in via proton symport ibuprofen acyl glucuronide, periplasmatic, no gene assigned.
- ibuprofen-S [cytosol] -> ibuprofen-S [periplasm]. beta-glucuronidase reaction product export ibuprofen-S, periplasmatic, no gene assigned.
- ibuprofen-S [extracellular space] <-> ibuprofen-S [periplasm]. ibuprofen-S diffusion extracellular to periplasm, no gene assigned.
- L-Idonate [extracellular space] <-> L-Idonate [periplasm]. L-Idonate diffusion extracellular to periplasm, no gene assigned.
- proton [periplasm] + L-Idonate [periplasm] <-> proton [cytosol] + L-Idonate [cytosol]. L-idonate transport via proton symport, reversible, periplasmatic (EC 3.6.3), no gene assigned.
- L-isoleucine [extracellular space] <-> L-isoleucine [periplasm]. L-isoleucine diffusion extracellular to periplasm, no gene assigned.
- ATP [cytosol] + Water [cytosol] + L-isoleucine [periplasm] -> ADP [cytosol] + proton [cytosol] + L-isoleucine [cytosol] + hydrogenphosphate [cytosol]. L-isoleucine transport via ABC system, periplasmatic, no gene assigned.
- proton [periplasm] + L-isoleucine [periplasm] <-> proton [cytosol] + L-isoleucine [cytosol]. L-isoleucine reversible transport via proton symport, periplasmatic, no gene assigned.
- Indomethacin Glucuronide [extracellular space] <-> Indomethacin Glucuronide [periplasm]. Indomethacin Glucuronide diffusion extracellular to periplasm, no gene assigned.
- proton [periplasm] + Indomethacin Glucuronide [periplasm] -> proton [cytosol] + Indomethacin Glucuronide [cytosol]. Glucuronate transport in via proton symport Indomethacin Glucuronide, periplasmatic, no gene assigned.
- Indomethacin [cytosol] -> Indomethacin [periplasm]. beta-glucuronidase reaction product export Indomethacin, periplasmatic, no gene assigned.
- Indomethacin [extracellular space] <-> Indomethacin [periplasm]. Indomethacin diffusion extracellular to periplasm, no gene assigned.
- indole-3-acetate [extracellular space] <-> indole-3-acetate [periplasm]. indole-3-acetate diffusion extracellular to periplasm, no gene assigned.
- proton [periplasm] + indole-3-acetate [periplasm] <-> proton [cytosol] + indole-3-acetate [cytosol]. Indole-3-acetate transport in via proton symport reversible, periplasmatic, no gene assigned.
- Indole [extracellular space] <-> Indole [periplasm]. Indole diffusion extracellular to periplasm, no gene assigned.
- proton [periplasm] + Indole [periplasm] <-> proton [cytosol] + Indole [cytosol]. Indole transport via proton symport, reversible, periplasmatic, no gene assigned.
- Inosine [extracellular space] <-> Inosine [periplasm]. Inosine diffusion extracellular to periplasm, no gene assigned.
- proton [periplasm] + Inosine [periplasm] <-> proton [cytosol] + Inosine [cytosol]. Inosine Transport in via Proton Symport, Reversible, periplasmatic, no gene assigned.
- Indanyl Glucuronide M1 [extracellular space] <-> Indanyl Glucuronide M1 [periplasm]. Indanyl Glucuronide M1 diffusion extracellular to periplasm, no gene assigned.
- proton [periplasm] + Indanyl Glucuronide M1 [periplasm] -> proton [cytosol] + Indanyl Glucuronide M1 [cytosol]. Glucuronate transport in via proton symport Indanyl Glucuronide M1, periplasmatic, no gene assigned.
- Indinavir [cytosol] -> Indinavir [periplasm]. beta-glucuronidase reaction product export Indinavir, periplasmatic, no gene assigned.
- Indinavir [extracellular space] <-> Indinavir [periplasm]. Indinavir diffusion extracellular to periplasm, no gene assigned.
- Isethionic acid [extracellular space] <-> Isethionic acid [periplasm]. Isethionic acid diffusion extracellular to periplasm, no gene assigned.
- ATP [cytosol] + Water [cytosol] + Isethionic acid [periplasm] -> ADP [cytosol] + proton [cytosol] + Isethionic acid [cytosol] + hydrogenphosphate [cytosol]. isethionate transport via ABC system, periplasmatic, no gene assigned.
- Isoniazid [extracellular space] <-> Isoniazid [periplasm]. Isoniazid diffusion extracellular to periplasm, no gene assigned.
- Isoniazid [periplasm] <-> Isoniazid [cytosol]. Isoniazid permease, periplasmatic, no gene assigned.
- Isosorbide 5-Mononitrate 2-Beta-D-Glucuronide [extracellular space] <-> Isosorbide 5-Mononitrate 2-Beta-D-Glucuronide [periplasm]. Isosorbide 5-Mononitrate 2-Beta-D-Glucuronide diffusion extracellular to periplasm, no gene assigned.
- proton [periplasm] + Isosorbide 5-Mononitrate 2-Beta-D-Glucuronide [periplasm] -> proton [cytosol] + Isosorbide 5-Mononitrate 2-Beta-D-Glucuronide [cytosol]. Glucuronate transport in via proton symport Isosorbide 5-Mononitrate 2-Beta-D-Glucuronide, periplasmatic, no gene assigned.
- Isosorbide 5-Mononitrate [cytosol] -> Isosorbide 5-Mononitrate [periplasm]. beta-glucuronidase reaction product export Isosorbide 5-Mononitrate, periplasmatic, no gene assigned.
- Isosorbide 5-Mononitrate [extracellular space] <-> Isosorbide 5-Mononitrate [periplasm]. Isosorbide 5-Mononitrate  diffusion extracellular to periplasm, no gene assigned.
- Ketoprofen Glucuronide [extracellular space] <-> Ketoprofen Glucuronide [periplasm]. Ketoprofen Glucuronide diffusion extracellular to periplasm, no gene assigned.
- proton [periplasm] + Ketoprofen Glucuronide [periplasm] -> proton [cytosol] + Ketoprofen Glucuronide [cytosol]. Glucuronate transport in via proton symport Ketoprofen Glucuronide, periplasmatic, no gene assigned.
- Ketoprofen (2-(3-Benzoylphenyl)Propionic Acid) [cytosol] -> Ketoprofen (2-(3-Benzoylphenyl)Propionic Acid) [periplasm]. beta-glucuronidase reaction product export Ketoprofen (2-(3-Benzoylphenyl)Propionic Acid), periplasmatic, no gene assigned.
- Ketoprofen (2-(3-Benzoylphenyl)Propionic Acid) [extracellular space] <-> Ketoprofen (2-(3-Benzoylphenyl)Propionic Acid) [periplasm]. Ketoprofen (2-(3-Benzoylphenyl)Propionic Acid) diffusion extracellular to periplasm, no gene assigned.
- potassium [extracellular space] <-> potassium [periplasm]. potassium diffusion extracellular to periplasm, no gene assigned.
- potassium [periplasm] <-> potassium [cytosol]. potassium transport via uniport reversible (facilitated diffusion), periplasmatic, no gene assigned.
- proton [periplasm] + potassium [cytosol] -> proton [cytosol] + potassium [periplasm]. potassium proton antiporter irreversible, periplasmatic, no gene assigned.
- Lactulose [extracellular space] <-> Lactulose [periplasm]. Lactulose diffusion extracellular to periplasm, no gene assigned.
- proton [periplasm] + Lactulose [periplasm] <-> proton [cytosol] + Lactulose [cytosol]. Lactulose transport via proton symport, periplasmatic, no gene assigned.
- D-lactate [extracellular space] <-> D-lactate [periplasm]. D-lactate diffusion extracellular to periplasm, no gene assigned.
- proton [periplasm] + D-lactate [periplasm] <-> proton [cytosol] + D-lactate [cytosol]. D-Lactate Transport via Proton Symport, periplasmatic, no gene assigned.
- L-lactate [extracellular space] <-> L-lactate [periplasm]. L-lactate diffusion extracellular to periplasm, no gene assigned.
- proton [periplasm] + L-lactate [periplasm] <-> proton [cytosol] + L-lactate [cytosol]. L-Lactate Reversible Transport via Proton Symport, periplasmatic, no gene assigned.
- Lactose [extracellular space] <-> Lactose [periplasm]. Lactose diffusion extracellular to periplasm, no gene assigned.
- ATP [cytosol] + Water [cytosol] + Lactose [periplasm] -> ADP [cytosol] + proton [cytosol] + Lactose [cytosol] + hydrogenphosphate [cytosol]. lactose transport via ABC system (import), periplasmatic, no gene assigned.
- proton [periplasm] + Lactose [periplasm] <-> proton [cytosol] + Lactose [cytosol]. Lactose transport via proton symport, periplasmatic, no gene assigned.
- L-cysteate(1-) [extracellular space] <-> L-cysteate(1-) [periplasm]. L-cysteate(1-) diffusion extracellular to periplasm, no gene assigned.
- L-cysteate(1-) [periplasm] + ATP [cytosol] + Water [cytosol] -> L-cysteate(1-) [cytosol] + ADP [cytosol] + proton [cytosol] + hydrogenphosphate [cytosol]. L-cysteate transport via ABC system, periplasmatic, no gene assigned.
- L-leucine [extracellular space] <-> L-leucine [periplasm]. L-leucine diffusion extracellular to periplasm, no gene assigned.
- ATP [cytosol] + Water [cytosol] + L-leucine [periplasm] -> ADP [cytosol] + proton [cytosol] + L-leucine [cytosol] + hydrogenphosphate [cytosol]. L-leucine transport via ABC system, periplasmatic, no gene assigned.
- proton [periplasm] + L-leucine [periplasm] <-> proton [cytosol] + L-leucine [cytosol]. L-leucine reversible transport via proton symport, periplasmatic, no gene assigned.
- Losartan-E3174/ losartan-M6 [cytosol] -> Losartan-E3174/ losartan-M6 [periplasm]. beta-glucuronidase reaction product export Losartan-E3174/ losartan-M6, periplasmatic, no gene assigned.
- Losartan-E3174/ losartan-M6 [extracellular space] <-> Losartan-E3174/ losartan-M6 [periplasm]. Losartan-E3174/ losartan-M6 diffusion extracellular to periplasm, no gene assigned.
- Losartan-N1-glucuronide [extracellular space] <-> Losartan-N1-glucuronide [periplasm]. Losartan-N1-glucuronide diffusion extracellular to periplasm, no gene assigned.
- proton [periplasm] + Losartan-N1-glucuronide [periplasm] -> proton [cytosol] + Losartan-N1-glucuronide [cytosol]. Glucuronate transport in via proton symport Losartan-N1-glucuronide, periplasmatic, no gene assigned.
- Losartan-M4 (glucuronide derivative) [extracellular space] <-> Losartan-M4 (glucuronide derivative) [periplasm]. Losartan-M4 (glucuronide derivative) diffusion extracellular to periplasm, no gene assigned.
- proton [periplasm] + Losartan-M4 (glucuronide derivative) [periplasm] -> proton [cytosol] + Losartan-M4 (glucuronide derivative) [cytosol]. Glucuronate transport in via proton symport Losartan-M4 (glucuronide derivative), periplasmatic, no gene assigned.
- Losartan-N2-glucuronide / Losartan-M7 [extracellular space] <-> Losartan-N2-glucuronide / Losartan-M7 [periplasm]. Losartan-N2-glucuronide / Losartan-M7 diffusion extracellular to periplasm, no gene assigned.
- proton [periplasm] + Losartan-N2-glucuronide / Losartan-M7 [periplasm] -> proton [cytosol] + Losartan-N2-glucuronide / Losartan-M7 [cytosol]. Glucuronate transport in via proton symport Losartan-N2-glucuronide / Losartan-M7, periplasmatic, no gene assigned.
- Losartan [cytosol] -> Losartan [periplasm]. beta-glucuronidase reaction product export Losartan, periplasmatic, no gene assigned.
- Losartan [extracellular space] <-> Losartan [periplasm]. Losartan diffusion extracellular to periplasm, no gene assigned.
- Glycodeoxycholic Acid [extracellular space] <-> Glycodeoxycholic Acid [periplasm]. Glycodeoxycholic Acid diffusion extracellular to periplasm, no gene assigned.
- Maltohexaose [extracellular space] <-> Maltohexaose [periplasm]. Maltohexaose diffusion extracellular to periplasm, no gene assigned.
- ATP [cytosol] + Water [cytosol] + Maltohexaose [periplasm] -> ADP [cytosol] + proton [cytosol] + Maltohexaose [cytosol] + hydrogenphosphate [cytosol]. maltohexaose transport via ABC system, periplasmatic, no gene assigned.
- maltotriose [extracellular space] <-> maltotriose [periplasm]. maltotriose diffusion extracellular to periplasm, no gene assigned.
- ATP [cytosol] + Water [cytosol] + maltotriose [periplasm] -> ADP [cytosol] + proton [cytosol] + maltotriose [cytosol] + hydrogenphosphate [cytosol]. Maltotriose transport via ABC system, periplasmatic (EC 3.6.3), no gene assigned.
- Maltose [extracellular space] <-> Maltose [periplasm]. Maltose diffusion extracellular to periplasm, no gene assigned.
- ATP [cytosol] + Water [cytosol] + Maltose [periplasm] -> ADP [cytosol] + proton [cytosol] + Maltose [cytosol] + hydrogenphosphate [cytosol]. maltose transport via ABC system, periplasmatic (EC 3.6.3.19), no gene assigned.
- Maltose [periplasm] + Phosphoenolpyruvate [cytosol] -> Maltose 6-phosphate [cytosol] + Pyruvate [cytosol]. maltose transport via PEP:Pyr PTS, periplasmatic, no gene assigned.
- L-malate [extracellular space] <-> L-malate [periplasm]. (S)-malate(2-) diffusion extracellular to periplasm, no gene assigned.
- 2 proton [periplasm] + L-malate [periplasm] -> 2 proton [cytosol] + L-malate [cytosol]. Malate transport via proton symport (2 H), periplasmatic, no gene assigned.
- D-Mannose 6-phosphate [extracellular space] <-> D-Mannose 6-phosphate [periplasm]. D-Mannose 6-phosphate diffusion extracellular to periplasm, no gene assigned.
- D-Mannose 6-phosphate [periplasm] + 2 hydrogenphosphate [cytosol] -> D-Mannose 6-phosphate [cytosol] + 2 hydrogenphosphate [periplasm]. Mannose-6-phosphate transport via phosphate antiport, periplasmatic, no gene assigned.
- mannotriose (beta-1,4) [extracellular space] <-> mannotriose (beta-1,4) [periplasm]. mannotriose (beta-1,4) diffusion extracellular to periplasm, no gene assigned.
- ATP [cytosol] + Water [cytosol] + mannotriose (beta-1,4) [periplasm] -> ADP [cytosol] + proton [cytosol] + mannotriose (beta-1,4) [cytosol] + hydrogenphosphate [cytosol]. mannotriose transport via ABC transporter, periplasmatic, no gene assigned.
- D-Mannose [extracellular space] <-> D-Mannose [periplasm]. D-Mannose diffusion extracellular to periplasm, no gene assigned.
- ATP [cytosol] + Water [cytosol] + D-Mannose [periplasm] -> ADP [cytosol] + proton [cytosol] + D-Mannose [cytosol] + hydrogenphosphate [cytosol]. mannose transport via ABC transporter, periplasmatic, no gene assigned.
- D-Mannose [periplasm] + Phosphoenolpyruvate [cytosol] -> D-Mannose 6-phosphate [cytosol] + Pyruvate [cytosol]. D-mannose transport via PEP:Pyr PTS, periplasmatic, no gene assigned.
- Midazolam-Glucuronide [extracellular space] <-> Midazolam-Glucuronide [periplasm]. Midazolam-Glucuronide diffusion extracellular to periplasm, no gene assigned.
- proton [periplasm] + Midazolam-Glucuronide [periplasm] -> proton [cytosol] + Midazolam-Glucuronide [cytosol]. Glucuronate transport in via proton symport Midazolam-glucuronide, periplasmatic, no gene assigned.
- Midazolam Glucuronide [extracellular space] <-> Midazolam Glucuronide [periplasm]. Midazolam Glucuronide diffusion extracellular to periplasm, no gene assigned.
- proton [periplasm] + Midazolam Glucuronide [periplasm] -> proton [cytosol] + Midazolam Glucuronide [cytosol]. Glucuronate transport in via proton symport Midazolam Glucuronide, periplasmatic, no gene assigned.
- Midazolam [cytosol] -> Midazolam [periplasm]. beta-glucuronidase reaction product export Midazolam, periplasmatic, no gene assigned.
- Midazolam [extracellular space] <-> Midazolam [periplasm]. Midazolam diffusion extracellular to periplasm, no gene assigned.
- Melibiose [extracellular space] <-> Melibiose [periplasm]. Melibiose diffusion extracellular to periplasm, no gene assigned.
- proton [periplasm] + Melibiose [periplasm] <-> proton [cytosol] + Melibiose [cytosol]. Melibiose transport in via symport, reversible, periplasmatic, no gene assigned.
- methanol [extracellular space] <-> methanol [periplasm]. methanol diffusion extracellular to periplasm, no gene assigned.
- methanol [periplasm] <-> methanol [cytosol]. Methanol Diffusion, periplasmatic, no gene assigned.
- L-methionyl-L-alanine [extracellular space] <-> L-methionyl-L-alanine [periplasm]. L-methionyl-L-alanine diffusion extracellular to periplasm, no gene assigned.
- ATP [cytosol] + Water [cytosol] + L-methionyl-L-alanine [periplasm] -> ADP [cytosol] + proton [cytosol] + L-methionyl-L-alanine [cytosol] + hydrogenphosphate [cytosol]. L-methionyl-L-alanine transport via ABC system, periplasmatic, no gene assigned.
- L-methionine-R-sulfoxide [extracellular space] <-> L-methionine-R-sulfoxide [periplasm]. L-methionine-R-sulfoxide diffusion extracellular to periplasm, no gene assigned.
- ATP [cytosol] + Water [cytosol] + L-methionine-R-sulfoxide [periplasm] -> ADP [cytosol] + proton [cytosol] + L-methionine-R-sulfoxide [cytosol] + hydrogenphosphate [cytosol]. L-methionine R-oxide transport via ABC system, periplasmatic, no gene assigned.
- L-Methionine Sulfoxide [extracellular space] <-> L-Methionine Sulfoxide [periplasm]. L-Methionine Sulfoxide diffusion extracellular to periplasm, no gene assigned.
- ATP [cytosol] + Water [cytosol] + L-Methionine Sulfoxide [periplasm] -> ADP [cytosol] + proton [cytosol] + L-Methionine Sulfoxide [cytosol] + hydrogenphosphate [cytosol]. L-methionine S-oxide transport via ABC system, periplasmatic, no gene assigned.
- D-Methionine [extracellular space] <-> D-Methionine [periplasm]. D-Methionine diffusion extracellular to periplasm, no gene assigned.
- ATP [cytosol] + Water [cytosol] + D-Methionine [periplasm] -> ADP [cytosol] + proton [cytosol] + D-Methionine [cytosol] + hydrogenphosphate [cytosol]. D-methionine transport via ABC system, periplasmatic, no gene assigned.
- L-methionine [extracellular space] <-> L-methionine [periplasm]. L-methionine diffusion extracellular to periplasm, no gene assigned.
- ATP [cytosol] + Water [cytosol] + L-methionine [periplasm] -> ADP [cytosol] + proton [cytosol] + L-methionine [cytosol] + hydrogenphosphate [cytosol]. L-methionine transport via ABC system, periplasmatic, no gene assigned.
- magnesium [extracellular space] <-> magnesium [periplasm]. magnesium diffusion extracellular to periplasm, no gene assigned.
- ATP [cytosol] + Water [cytosol] + magnesium [periplasm] -> ADP [cytosol] + proton [cytosol] + magnesium [cytosol] + hydrogenphosphate [cytosol]. magnesium transport via ABC system, periplasmatic, no gene assigned.
- magnesium [cytosol] <-> magnesium [periplasm]. magnesium transport in/out via permease (no H+), periplasmatic, no gene assigned.
- Misonidazole Glucuronide [extracellular space] <-> Misonidazole Glucuronide [periplasm]. Misonidazole Glucuronide diffusion extracellular to periplasm, no gene assigned.
- proton [periplasm] + Misonidazole Glucuronide [periplasm] -> proton [cytosol] + Misonidazole Glucuronide [cytosol]. Glucuronate transport in via proton symport Misonidazole Glucuronide, periplasmatic, no gene assigned.
- Misonidazole [cytosol] -> Misonidazole [periplasm]. beta-glucuronidase reaction product export Misonidazole, periplasmatic, no gene assigned.
- Misonidazole [extracellular space] <-> Misonidazole [periplasm]. Misonidazole diffusion extracellular to periplasm, no gene assigned.
- Menaquinone 8 [cytosol] <-> Menaquinone 8 [periplasm]. Menaquinone Secretion/ Uptake (Menaquinone 8), periplasmatic, no gene assigned.

Subsystem: Transport, periplasmatic